# Biosynthesis of secondary metabolites - Clostridium sporogenes (part 2 of 2)
KEGG pathway cld01110
Organism: Clostridium sporogenes (Prokaryotes > Bacteria > Clostridia > Clostridium)
The steps and any description are KEGG's general ones. This genome's genes are matched to them by orthology.

Further reactions:
  Malonyl-CoA <=> Dodecanoyl-[acyl-carrier protein]. Malonyl-CoA + Acetyl-CoA <=> Dodecanoyl-[acyl-carrier protein] (R11671). Catalysed by 3-oxoacyl-[acyl-carrier protein] reductase: fabG1 (CLSPO_c05400), fabG2 (CLSPO_c37840); [acyl-carrier-protein] S-malonyltransferase: fabD.
  L-Aspartate <=> Oxaloacetate. L-Aspartate + 2-Oxoglutarate <=> Oxaloacetate + L-Glutamate (R00355, EC 2.6.1.1). Catalysed by aspartate aminotransferase: aspB1, aspB2; aspartate aminotransferase: CLSPO_c10150.
  Pyruvate <=> Phosphoenolpyruvate. ATP + Pyruvate <=> ADP + Phosphoenolpyruvate (R00200, EC 2.7.1.40). Catalysed by pyruvate kinase: pyk (CLSPO_c35280).
  Pyruvate <=> Acetyl-CoA. Pyruvate + CoA + NAD+ <=> Acetyl-CoA + CO2 + NADH + H+ (R00209, EC 1.2.1.104). Catalysed by dihydrolipoyl dehydrogenase: lpd1, lpd2; pyruvate dehydrogenase E2 component (dihydrolipoyllysine-residue acetyltransferase): pdhC (CLSPO_c16920).
  Pyruvate <=> Acetyl-CoA. 2 Reduced ferredoxin + Acetyl-CoA + CO2 + 2 H+ <=> 2 Oxidized ferredoxin + Pyruvate + CoA (R01196, EC 1.2.7.1, 1.2.7.11). Catalysed by 2-oxoglutarate/2-oxoacid ferredoxin oxidoreductase subunit alpha: vorB (CLSPO_c35850); 2-oxoglutarate/2-oxoacid ferredoxin oxidoreductase subunit beta: vorA2 (CLSPO_c35840); pyruvate-ferredoxin/flavodoxin oxidoreductase: nifJ1 (CLSPO_c11910), nifJ2 (CLSPO_c28330).
  Dopamine <=> 3,4-Dihydroxyphenylacetaldehyde. Dopamine + H2O + Oxygen <=> 3,4-Dihydroxyphenylacetaldehyde + Ammonia + Hydrogen peroxide (R04300, EC 1.4.3.4). Catalysed by monoamine oxidase: CLSPO_c11940.
  L-Tyrosine <=> 3-(4-Hydroxyphenyl)pyruvate. L-Tyrosine + 2-Oxoglutarate <=> 3-(4-Hydroxyphenyl)pyruvate + L-Glutamate (R00734, EC 2.6.1.1, 2.6.1.9). Catalysed by aspartate aminotransferase: aspB1, aspB2; histidinol-phosphate aminotransferase: hisC; aspartate aminotransferase: CLSPO_c10150.
  Dimethylallyl diphosphate <=> tRNA containing 6-isopentenyladenosine. Dimethylallyl diphosphate + tRNA adenine <=> Diphosphate + tRNA containing 6-isopentenyladenosine (R01122, EC 2.5.1.75). Catalysed by tRNA dimethylallyltransferase: miaA (CLSPO_c17880).
  Dimethylallyl diphosphate <=> 1-Hydroxy-2-methyl-2-butenyl 4-diphosphate. Dimethylallyl diphosphate + 2 Oxidized ferredoxin + H2O <=> 1-Hydroxy-2-methyl-2-butenyl 4-diphosphate + 2 Reduced ferredoxin + 2 H+ (R08210, EC 1.17.7.4). Catalysed by 4-hydroxy-3-methylbut-2-en-1-yl diphosphate reductase: ispH.
  Isochorismate <=> Salicylate. Isochorismate <=> Salicylate + Pyruvate (R06602, EC 4.2.99.21). Catalysed by salicylate synthetase: mbtI (CLSPO_c20050).
  2-Oxoglutarate <=> Succinyl-CoA. 2 Reduced ferredoxin + Succinyl-CoA + CO2 + 2 H+ <=> 2 Oxidized ferredoxin + 2-Oxoglutarate + CoA (R01197, EC 1.2.7.11, 1.2.7.3). Catalysed by 2-oxoglutarate/2-oxoacid ferredoxin oxidoreductase subunit alpha: vorB; 2-oxoglutarate/2-oxoacid ferredoxin oxidoreductase subunit beta: vorA2; 2-oxoglutarate ferredoxin oxidoreductase subunit delta: CLSPO_c35860; 2-oxoglutarate ferredoxin oxidoreductase subunit gamma: vorA1 (CLSPO_c35830).
  2-Oxoglutarate <=> Succinyl-CoA. 2-Oxoglutarate + CoA + NAD+ <=> Succinyl-CoA + CO2 + NADH + H+ (R08549, EC 1.2.1.105). Catalysed by dihydrolipoyl dehydrogenase: lpd1, lpd2.
  L-Glutamate <=> 2-Oxoglutarate. 2 L-Glutamate + NADP+ <=> L-Glutamine + 2-Oxoglutarate + NADPH + H+ (R00114, EC 1.4.1.13). Catalysed by glutamate synthase (NADPH) small chain: sudA1 (CLSPO_c17240), sudA2 (CLSPO_c22590), sudA4 (CLSPO_c34240).
  Uroporphyrinogen I <=> Coproporphyrinogen I. Uroporphyrinogen I <=> Coproporphyrinogen I + 4 CO2 (R04972, EC 4.1.1.37). Catalysed by uroporphyrinogen decarboxylase: mtbA1.
  3-Phospho-D-glycerate <=> 3-Phospho-D-glyceroyl phosphate. ATP + 3-Phospho-D-glycerate <=> ADP + 3-Phospho-D-glyceroyl phosphate (R01512, EC 2.7.2.3). Catalysed by phosphoglycerate kinase: pgk (CLSPO_c02590).
  3-Phospho-D-glycerate <=> 3-Phosphonooxypyruvate. 3-Phospho-D-glycerate + NAD+ <=> 3-Phosphonooxypyruvate + NADH + H+ (R01513, EC 1.1.1.95). Catalysed by D-3-phosphoglycerate dehydrogenase / 2-oxoglutarate reductase: serA (CLSPO_c11320).
  L-Serine <=> Pyruvate. L-Serine <=> Pyruvate + Ammonia (R00220, EC 4.3.1.17, 4.3.1.19). Catalysed by L-serine dehydratase: sdhB (CLSPO_c12300), sdaAA (CLSPO_c12310); threonine dehydratase: tdcB (CLSPO_c36680).
  L-Cystathionine <=> L-Homocysteine. L-Cystathionine + H2O <=> L-Homocysteine + Ammonia + Pyruvate (R01286, EC 4.4.1.13). Catalysed by cysteine-S-conjugate beta-lyase: metC (CLSPO_c07610); cysteine-S-conjugate beta-lyase: patB1 (CLSPO_c14420), patB2 (CLSPO_c19660).
  L-Homocysteine <=> L-Methionine. 5-Methyltetrahydrofolate + L-Homocysteine <=> Tetrahydrofolate + L-Methionine (R00946, EC 2.1.1.13). Catalysed by 5-methyltetrahydrofolate--homocysteine methyltransferase: metH (CLSPO_c16780).
  2-Oxo-5-methylthiopentanoic acid <=> Homomethionine. 2-Oxo-5-methylthiopentanoic acid + L-Amino acid <=> Homomethionine + 2-Oxo acid (R08622, EC 2.6.1.-). Catalysed by branched-chain amino acid aminotransferase: ilvE, CLSPO_c28290.
  2-Phospho-D-glycerate <=> Phosphoenolpyruvate. 2-Phospho-D-glycerate <=> Phosphoenolpyruvate + H2O (R00658, EC 4.2.1.11). Catalysed by enolase 1/2/3: eno (CLSPO_c02620).
  2-Phospho-D-glycerate <=> 3-Phospho-D-glycerate (R01518, EC 5.4.2.12). Catalysed by 2,3-bisphosphoglycerate-independent phosphoglycerate mutase: gpmI (CLSPO_c02610).
  Ammonia <=> Carbamoyl phosphate. ATP + Ammonia + HCO3- <=> ADP + Carbamoyl phosphate + H2O (R00150, EC 2.7.2.2). Catalysed by carbamate kinase: arcC (CLSPO_c26660).
  Ammonia <=> L-Glutamine. L-Glutamine + H2O <=> L-Glutamate + Ammonia (R00256, EC 3.5.1.2). Catalysed by glutaminase: glsA (CLSPO_c28830).
  L-Proline <=> (S)-1-Pyrroline-5-carboxylate. L-Proline + NAD+ <=> (S)-1-Pyrroline-5-carboxylate + NADH + H+ (R01248, EC 1.5.1.2). Catalysed by pyrroline-5-carboxylate reductase: proC (CLSPO_c32850).
  L-Proline <=> (S)-1-Pyrroline-5-carboxylate. L-Proline + NADP+ <=> (S)-1-Pyrroline-5-carboxylate + NADPH + H+ (R01251, EC 1.5.1.2). Catalysed by pyrroline-5-carboxylate reductase: proC.
  ATP + Glycerol <=> ADP + sn-Glycerol 3-phosphate (R00847, EC 2.7.1.30). Catalysed by glycerol kinase: glpK (CLSPO_c28580).
  Links Glycerol and Glycerone. Glycerol + NAD+ <=> Glycerone + NADH + H+ (R01034, EC 1.1.1.6). Catalysed by glycerol dehydrogenase: dhaD1 (CLSPO_c09770), dhaD2 (CLSPO_c20080).
  ADP <=> ATP. ATP + H2O <=> ADP + Orthophosphate (R00086, EC 3.6.1.15). Catalysed by nucleoside-triphosphatase: CLSPO_c29660.
  Links D-Glyceraldehyde and D-Glycerate. D-Glyceraldehyde + NAD+ + H2O <=> D-Glycerate + NADH + H+ (R01752, EC 1.2.1.3). Catalysed by aldehyde dehydrogenase (NAD+): CLSPO_c11090.
  Links Triacylglycerol and 1,2-Diacyl-sn-glycerol. Triacylglycerol + H2O <=> 1,2-Diacyl-sn-glycerol + Fatty acid (R02250, EC 3.1.1.3). Catalysed by triacylglycerol lipase: CLSPO_c08440, CLSPO_c09000, CLSPO_c20560.
  CDP-diacylglycerol <=> Phosphatidylserine. CDP-diacylglycerol + L-Serine <=> CMP + Phosphatidylserine (R01800, EC 2.7.8.8). Catalysed by CDP-diacylglycerol---serine O-phosphatidyltransferase: pssA (CLSPO_c02310).
  Phosphatidylserine <=> Phosphatidylethanolamine. Phosphatidylserine <=> Phosphatidylethanolamine + CO2 (R02055, EC 4.1.1.65). Catalysed by phosphatidylserine decarboxylase: psd (CLSPO_c00260).
  Phosphatidate <=> CDP-diacylglycerol. CTP + Phosphatidate <=> Diphosphate + CDP-diacylglycerol (R01799, EC 2.7.7.41). Catalysed by phosphatidate cytidylyltransferase: cdsA (CLSPO_c25280).
  Phosphatidate <=> 1-Acyl-sn-glycerol 3-phosphate. Phosphatidate + CoA <=> 1-Acyl-sn-glycerol 3-phosphate + Acyl-CoA (R02241, EC 2.3.1.51). Catalysed by 1-acyl-sn-glycerol-3-phosphate acyltransferase: CLSPO_c02410, CLSPO_c04540.
  Phosphatidylcholine <=> 1,2-Diacyl-sn-glycerol. Phosphatidylcholine + H2O <=> 1,2-Diacyl-sn-glycerol + Choline phosphate (R01312, EC 3.1.4.3). Catalysed by phospholipase C: CLSPO_c27100.
  1,2-Diacyl-sn-glycerol <=> Phosphatidate. ATP + 1,2-Diacyl-sn-glycerol <=> ADP + Phosphatidate (R02240, EC 2.7.1.107). Catalysed by diacylglycerol kinase (ATP): CLSPO_c30380.
  Phosphatidylethanolamine <=> 1,2-Diacyl-sn-glycerol. Phosphatidylethanolamine + H2O <=> 1,2-Diacyl-sn-glycerol + Ethanolamine phosphate (R02052, EC 3.1.4.3). Catalysed by phospholipase C: CLSPO_c27100.
  S-Adenosylmethioninamine + Putrescine <=> Spermidine. S-Adenosylmethioninamine + Putrescine <=> 5'-Methylthioadenosine + Spermidine (R01920, EC 2.5.1.16). Catalysed by spermidine synthase: speE (CLSPO_c31840).
  L-Ornithine <=> L-Proline. L-Ornithine <=> L-Proline + Ammonia (R00671, EC 4.3.1.12). Catalysed by ornithine cyclodeaminase: arcB1 (CLSPO_c08830).
  sn-Glycerol 3-phosphate <=> Glycerone phosphate. sn-Glycerol 3-phosphate + NAD+ <=> Glycerone phosphate + NADH + H+ (R00842, EC 1.1.1.94). Catalysed by glycerol-3-phosphate dehydrogenase (NAD(P)+): gpsA (CLSPO_c26140).
  sn-Glycerol 3-phosphate <=> Glycerone phosphate. sn-Glycerol 3-phosphate + NADP+ <=> Glycerone phosphate + NADPH + H+ (R00844, EC 1.1.1.94). Catalysed by glycerol-3-phosphate dehydrogenase (NAD(P)+): gpsA.
  sn-Glycerol 3-phosphate <=> Glycerone phosphate. sn-Glycerol 3-phosphate + FAD <=> Glycerone phosphate + FADH2 (R00848, EC 1.1.5.3). Catalysed by glycerol-3-phosphate dehydrogenase: CLSPO_c10810, CLSPO_c22930.
  sn-Glycerol 3-phosphate <=> 1-Acyl-sn-glycerol 3-phosphate. Acyl phosphate + sn-Glycerol 3-phosphate <=> 1-Acyl-sn-glycerol 3-phosphate + Orthophosphate (R12241, EC 2.3.1.275). Catalysed by acyl phosphate:glycerol-3-phosphate acyltransferase: plsY (CLSPO_c21960).
  D-Ribulose 5-phosphate <=> D-Xylulose 5-phosphate (R01529, EC 5.1.3.1). Catalysed by ribulose-phosphate 3-epimerase: rpe (CLSPO_c25960).
  D-Fructose 6-phosphate <=> D-Fructose 1,6-bisphosphate. ATP + D-Fructose 6-phosphate <=> ADP + D-Fructose 1,6-bisphosphate (R00756, EC 2.7.1.11). Catalysed by 6-phosphofructokinase 1: pfkA (CLSPO_c35290).
  D-Fructose 1,6-bisphosphate <=> Glycerone phosphate + D-Glyceraldehyde 3-phosphate (R01068, EC 4.1.2.13). Catalysed by fructose-bisphosphate aldolase, class II: fba (CLSPO_c02260).
  D-Glyceraldehyde 3-phosphate <=> Glycerone phosphate (R01015, EC 5.3.1.1). Catalysed by triosephosphate isomerase (TIM): tpiA (CLSPO_c02600).
  D-Glyceraldehyde 3-phosphate <=> 3-Phospho-D-glyceroyl phosphate. D-Glyceraldehyde 3-phosphate + Orthophosphate + NAD+ <=> 3-Phospho-D-glyceroyl phosphate + NADH + H+ (R01061, EC 1.2.1.12, 1.2.1.59). Catalysed by glyceraldehyde 3-phosphate dehydrogenase (phosphorylating): gap2 (CLSPO_c02580); glyceraldehyde-3-phosphate dehydrogenase (NAD(P)+) (phosphorylating): gap1 (CLSPO_c11050).
  D-Glyceraldehyde 3-phosphate <=> 3-Phospho-D-glyceroyl phosphate. D-Glyceraldehyde 3-phosphate + Orthophosphate + NADP+ <=> 3-Phospho-D-glyceroyl phosphate + NADPH + H+ (R01063, EC 1.2.1.59). Catalysed by glyceraldehyde-3-phosphate dehydrogenase (NAD(P)+) (phosphorylating): gap1.
  D-Glyceraldehyde 3-phosphate + D-Fructose 6-phosphate <=> D-Erythrose 4-phosphate + D-Xylulose 5-phosphate. D-Fructose 6-phosphate + D-Glyceraldehyde 3-phosphate <=> D-Erythrose 4-phosphate + D-Xylulose 5-phosphate (R01067, EC 2.2.1.1). Catalysed by transketolase: CLSPO_c35500, CLSPO_c35510.
  D-Glyceraldehyde 3-phosphate + Sedoheptulose 7-phosphate <=> D-Xylulose 5-phosphate + D-Ribose 5-phosphate. Sedoheptulose 7-phosphate + D-Glyceraldehyde 3-phosphate <=> D-Ribose 5-phosphate + D-Xylulose 5-phosphate (R01641, EC 2.2.1.1). Catalysed by transketolase: CLSPO_c35500, CLSPO_c35510.
  D-Ribose 5-phosphate <=> 5-Phospho-alpha-D-ribose 1-diphosphate. ATP + D-Ribose 5-phosphate <=> AMP + 5-Phospho-alpha-D-ribose 1-diphosphate (R01049, EC 2.7.6.1). Catalysed by ribose-phosphate pyrophosphokinase: prs (CLSPO_c37270).
  D-Ribose 5-phosphate <=> D-Ribulose 5-phosphate (R01056, EC 5.3.1.6). Catalysed by ribose 5-phosphate isomerase B: rpiB (CLSPO_c01690).
  D-Glyceraldehyde 3-phosphate + Sedoheptulose 7-phosphate <=> D-Erythrose 4-phosphate + D-Fructose 6-phosphate. Sedoheptulose 7-phosphate + D-Glyceraldehyde 3-phosphate <=> D-Erythrose 4-phosphate + D-Fructose 6-phosphate (R08575, EC 2.2.1.2). Catalysed by transaldolase: tal1 (CLSPO_c13080), tal2 (CLSPO_c21940).
  D-Fructose 6-phosphate <=> D-Fructose 1,6-bisphosphate. D-Fructose 1,6-bisphosphate + H2O <=> D-Fructose 6-phosphate + Orthophosphate (R00762, EC 3.1.3.11). Catalysed by fructose-1,6-bisphosphatase II: glpX (CLSPO_c26900); fructose-1,6-bisphosphatase III: fbp (CLSPO_c05540).
  L-2-Aminoadipate <=> 2-Oxoadipate. L-2-Aminoadipate + 2-Oxoglutarate <=> 2-Oxoadipate + L-Glutamate (R01939, EC 2.6.1.39). Catalysed by 2-aminoadipate transaminase: lysN.
  2-Oxoadipate <=> Glutaryl-CoA. 2-Oxoadipate + CoA + NAD+ <=> Glutaryl-CoA + CO2 + NADH + H+ (R01933, EC 1.2.1.-). Catalysed by dihydrolipoyl dehydrogenase: lpd1, lpd2.
  S-Adenosyl-L-methionine <=> S-Adenosylmethioninamine. S-Adenosyl-L-methionine + H+ <=> S-Adenosylmethioninamine + CO2 (R00178, EC 4.1.1.50). Catalysed by S-adenosylmethionine decarboxylase: speH (CLSPO_c17970).
  L-Arginine <=> L-Citrulline. L-Arginine + H2O <=> L-Citrulline + Ammonia (R00552, EC 3.5.3.6). Catalysed by arginine deiminase: arcA1 (CLSPO_c00930), arcA2 (CLSPO_c16300).
  L-Arginine <=> Agmatine. L-Arginine <=> Agmatine + CO2 (R00566, EC 4.1.1.19). Catalysed by arginine decarboxylase: speA (CLSPO_c32120).
  Agmatine <=> N-Carbamoylputrescine. Agmatine + H2O <=> N-Carbamoylputrescine + Ammonia (R01416, EC 3.5.3.12). Catalysed by agmatine deiminase: aguA (CLSPO_c08730).
  Isocitrate <=> 2-Oxoglutarate. Isocitrate + NAD+ <=> 2-Oxoglutarate + CO2 + NADH + H+ (R00709, EC 1.1.1.41). Catalysed by isocitrate dehydrogenase (NAD+): icd (CLSPO_c04570).
  (S)-Malate <=> Fumarate. (S)-Malate <=> Fumarate + H2O (R01082, EC 4.2.1.2). Catalysed by fumarate hydratase subunit alpha: CLSPO_c36040; fumarate hydratase subunit beta: fumB (CLSPO_c36030).
  D-Glucose 1-phosphate <=> alpha-D-Glucose 6-phosphate (R00959, EC 5.4.2.2). Catalysed by phosphoglucomutase: pgcA1 (CLSPO_c32100), pgcA2 (CLSPO_c38130).
  alpha-D-Glucose 6-phosphate <=> beta-D-Glucose 6-phosphate (R02739, EC 5.3.1.9). Catalysed by glucose-6-phosphate isomerase: pgi (CLSPO_c34000).
  alpha-D-Glucose 6-phosphate <=> beta-D-Fructose 6-phosphate (R02740, EC 5.3.1.9). Catalysed by glucose-6-phosphate isomerase: pgi.
  alpha-D-Glucose 6-phosphate <=> D-Fructose 6-phosphate (R13199, EC 5.3.1.9). Catalysed by glucose-6-phosphate isomerase: pgi.
  D-Glucose 1-phosphate <=> D-Glucose 6-phosphate (R08639, EC 5.4.2.2). Catalysed by phosphoglucomutase: pgcA1, pgcA2.
  D-Glucose 6-phosphate <=> D-Glucose. ATP + D-Glucose <=> ADP + D-Glucose 6-phosphate (R00299, EC 2.7.1.2). Catalysed by glucokinase: glcK (CLSPO_c16570).
  D-Glucose 6-phosphate <=> D-Fructose 6-phosphate (R00771, EC 5.3.1.9). Catalysed by glucose-6-phosphate isomerase: pgi.
  L-Homoserine <=> O-Succinyl-L-homoserine. Succinyl-CoA + L-Homoserine <=> CoA + O-Succinyl-L-homoserine (R01777, EC 2.3.1.46). Catalysed by homoserine O-succinyltransferase/O-acetyltransferase: metA (CLSPO_c18670).
  L-Threonine <=> Glycine. L-Threonine <=> Glycine + Acetaldehyde (R00751, EC 4.1.2.48). Catalysed by threonine aldolase: ltaE (CLSPO_c22740).
  L-Threonine <=> 2-Oxobutanoate. L-Threonine <=> 2-Oxobutanoate + Ammonia (R00996, EC 4.3.1.19). Catalysed by threonine dehydratase: tdcB.
  Aminofructose 6-phosphate <=> Iminoerythrose 4-phosphate. Aminofructose 6-phosphate + D-Ribose 5-phosphate <=> Iminoerythrose 4-phosphate + Sedoheptulose 7-phosphate (R06590, EC 2.2.1.1). Catalysed by transketolase: CLSPO_c35500, CLSPO_c35510.
  AMP <=> ADP. ATP + AMP <=> 2 ADP (R00127, EC 2.7.4.3). Catalysed by adenylate kinase: adk (CLSPO_c36220).
  IMP <=> 1-(5'-Phosphoribosyl)-5-formamido-4-imidazolecarboxamide. IMP + H2O <=> 1-(5'-Phosphoribosyl)-5-formamido-4-imidazolecarboxamide (R01127, EC 3.5.4.10). Catalysed by phosphoribosylaminoimidazolecarboxamide formyltransferase / IMP cyclohydrolase: purH (CLSPO_c29470).
  IMP <=> Xanthosine 5'-phosphate. IMP + NAD+ + H2O <=> Xanthosine 5'-phosphate + NADH + H+ (R01130, EC 1.1.1.205). Catalysed by IMP dehydrogenase: guaB (CLSPO_c34160).
  Xanthosine 5'-phosphate <=> Xanthine. Xanthosine 5'-phosphate + Diphosphate <=> Xanthine + 5-Phospho-alpha-D-ribose 1-diphosphate (R02142, EC 2.4.2.22, 2.4.2.8). Catalysed by hypoxanthine phosphoribosyltransferase: hpt1 (CLSPO_c31750), hpt2 (CLSPO_c37020); xanthine phosphoribosyltransferase: xpt1 (CLSPO_c03480), xpt2 (CLSPO_c11460).
  Xanthosine 5'-phosphate <=> Xanthosine. Xanthosine 5'-phosphate + H2O <=> Xanthosine + Orthophosphate (R02719, EC 3.1.3.5). Catalysed by 5'/3'-nucleotidase: surE (CLSPO_c02650).
  Xanthosine <=> Xanthine. Xanthosine + Orthophosphate <=> Xanthine + alpha-D-Ribose 1-phosphate (R02297, EC 2.4.2.1). Catalysed by purine-nucleoside phosphorylase: punA (CLSPO_c18570); purine/pyrimidine-nucleoside phosphorylase: CLSPO_c32840.
  L-Asparagine <=> L-Aspartate. ATP + L-Aspartate + Ammonia <=> AMP + Diphosphate + L-Asparagine (R00483, EC 6.3.1.1). Catalysed by aspartate--ammonia ligase: asnA (CLSPO_c15320).
  L-Asparagine <=> L-Aspartate. L-Asparagine + H2O <=> L-Aspartate + Ammonia (R00485, EC 3.5.1.1). Catalysed by L-asparaginase: ansA (CLSPO_c26110).
  (S)-Lactate <=> Pyruvate. (S)-Lactate + NAD+ <=> Pyruvate + NADH + H+ (R00703, EC 1.1.1.27). Catalysed by L-lactate dehydrogenase: ldh (CLSPO_c15460).
  Ethanol <=> Acetaldehyde. Ethanol + NAD+ <=> Acetaldehyde + NADH + H+ (R00754, EC 1.1.1.1). Catalysed by acetaldehyde dehydrogenase / alcohol dehydrogenase: adhE1 (CLSPO_c03750).
  5-Phosphoribosylamine <=> 5-Phospho-alpha-D-ribose 1-diphosphate. 5-Phosphoribosylamine + Diphosphate + L-Glutamate <=> L-Glutamine + 5-Phospho-alpha-D-ribose 1-diphosphate + H2O (R01072, EC 2.4.2.14). Catalysed by amidophosphoribosyltransferase: purF1 (CLSPO_c29500), purF2 (CLSPO_c29830).
  L-Leucine <=> 4-Methyl-2-oxopentanoate. L-Leucine + 2-Oxoglutarate <=> 4-Methyl-2-oxopentanoate + L-Glutamate (R01090, EC 2.6.1.42). Catalysed by branched-chain amino acid aminotransferase: ilvE, CLSPO_c28290.
  Butanoyl-CoA <=> Crotonoyl-CoA. Butanoyl-CoA + FAD <=> FADH2 + Crotonoyl-CoA (R01175, EC 1.3.8.1). Catalysed by butyryl-CoA dehydrogenase: bcd3 (CLSPO_c33020).
  Phenyllactate <=> Phenylpyruvate. Phenyllactate + NAD+ <=> Phenylpyruvate + NADH + H+ (R01370, EC 1.1.1.110). Catalysed by aromatic 2-oxoacid reductase: fldH (CLSPO_c34040).
  beta-D-Glucose <=> beta-D-Glucose 6-phosphate. ATP + beta-D-Glucose <=> ADP + beta-D-Glucose 6-phosphate (R01600, EC 2.7.1.2). Catalysed by glucokinase: glcK.
  Apo-[acyl-carrier protein] <=> Acyl-carrier protein. CoA + Apo-[acyl-carrier protein] <=> Adenosine 3',5'-bisphosphate + Acyl-carrier protein (R01625, EC 2.7.8.7). Catalysed by holo-[acyl-carrier protein] synthase: acpS (CLSPO_c35570).
  alpha-D-Glucose <=> alpha-D-Glucose 6-phosphate. ATP + alpha-D-Glucose <=> ADP + alpha-D-Glucose 6-phosphate (R01786, EC 2.7.1.2). Catalysed by glucokinase: glcK.
  (R,R)-Butane-2,3-diol <=> (R)-Acetoin. (R,R)-Butane-2,3-diol + NAD+ <=> (R)-Acetoin + NADH + H+ (R02946, EC 1.1.1.4). Catalysed by (R,R)-butanediol dehydrogenase / meso-butanediol dehydrogenase / diacetyl reductase: bdhA2 (CLSPO_c22610).
  (S)-3-Hydroxybutanoyl-CoA <=> Crotonoyl-CoA. (S)-3-Hydroxybutanoyl-CoA <=> Crotonoyl-CoA + H2O (R03026, EC 4.2.1.150). Catalysed by short-chain-enoyl-CoA hydratase: crt (CLSPO_c33050).
  (S)-2-Methylbutanoyl-CoA <=> 2-Methylbut-2-enoyl-CoA. (S)-2-Methylbutanoyl-CoA + Acceptor <=> 2-Methylbut-2-enoyl-CoA + Reduced acceptor (R03172, EC 1.3.8.1). Catalysed by butyryl-CoA dehydrogenase: bcd3.
  (R)-3-(4-Hydroxyphenyl)lactate <=> 3-(4-Hydroxyphenyl)pyruvate. (R)-3-(4-Hydroxyphenyl)lactate + NAD+ <=> 3-(4-Hydroxyphenyl)pyruvate + NADH + H+ (R03337, EC 1.1.1.110). Catalysed by aromatic 2-oxoacid reductase: fldH.
  5-Phosphoribosylamine <=> 5'-Phosphoribosylglycinamide. ATP + 5-Phosphoribosylamine + Glycine <=> ADP + Orthophosphate + 5'-Phosphoribosylglycinamide (R04144, EC 6.3.4.13). Catalysed by phosphoribosylamine---glycine ligase: purD (CLSPO_c29460).
  5'-Phosphoribosylglycinamide <=> 5'-Phosphoribosyl-N-formylglycinamide. 10-Formyltetrahydrofolate + 5'-Phosphoribosylglycinamide <=> Tetrahydrofolate + 5'-Phosphoribosyl-N-formylglycinamide (R04325, EC 2.1.2.2). Catalysed by phosphoribosylglycinamide formyltransferase 1: purN (CLSPO_c29480).
  5'-Phosphoribosyl-N-formylglycinamide <=> 2-(Formamido)-N1-(5'-phosphoribosyl)acetamidine. ATP + 5'-Phosphoribosyl-N-formylglycinamide + L-Glutamine + H2O <=> ADP + Orthophosphate + 2-(Formamido)-N1-(5'-phosphoribosyl)acetamidine + L-Glutamate (R04463, EC 6.3.5.3). Catalysed by phosphoribosylformylglycinamidine synthase: purL (CLSPO_c26640).
  2-(Formamido)-N1-(5'-phosphoribosyl)acetamidine <=> Aminoimidazole ribotide. ATP + 2-(Formamido)-N1-(5'-phosphoribosyl)acetamidine <=> ADP + Orthophosphate + Aminoimidazole ribotide (R04208, EC 6.3.3.1). Catalysed by phosphoribosylformylglycinamidine cyclo-ligase: purM (CLSPO_c29490).
  5-Carboxyamino-1-(5-phospho-D-ribosyl)imidazole <=> 1-(5-Phospho-D-ribosyl)-5-amino-4-imidazolecarboxylate (R07405, EC 5.4.99.18). Catalysed by 5-(carboxyamino)imidazole ribonucleotide mutase: purE (CLSPO_c29520).
  1-(5-Phospho-D-ribosyl)-5-amino-4-imidazolecarboxylate <=> 1-(5'-Phosphoribosyl)-5-amino-4-(N-succinocarboxamide)-imidazole. ATP + 1-(5-Phospho-D-ribosyl)-5-amino-4-imidazolecarboxylate + L-Aspartate <=> ADP + Orthophosphate + 1-(5'-Phosphoribosyl)-5-amino-4-(N-succinocarboxamide)-imidazole (R04591, EC 6.3.2.6). Catalysed by phosphoribosylaminoimidazole-succinocarboxamide synthase: purC (CLSPO_c29510).
  1-(5'-Phosphoribosyl)-5-amino-4-(N-succinocarboxamide)-imidazole <=> 1-(5'-Phosphoribosyl)-5-amino-4-imidazolecarboxamide. 1-(5'-Phosphoribosyl)-5-amino-4-(N-succinocarboxamide)-imidazole <=> Fumarate + 1-(5'-Phosphoribosyl)-5-amino-4-imidazolecarboxamide (R04559, EC 4.3.2.2). Catalysed by adenylosuccinate lyase: purB (CLSPO_c24950).
  1-(5'-Phosphoribosyl)-5-amino-4-imidazolecarboxamide <=> 1-(5'-Phosphoribosyl)-5-formamido-4-imidazolecarboxamide. 10-Formyltetrahydrofolate + 1-(5'-Phosphoribosyl)-5-amino-4-imidazolecarboxamide <=> Tetrahydrofolate + 1-(5'-Phosphoribosyl)-5-formamido-4-imidazolecarboxamide (R04560, EC 2.1.2.3). Catalysed by phosphoribosylaminoimidazolecarboxamide formyltransferase / IMP cyclohydrolase: purH.
  Phenyllactate <=> (R)-Phenyllactyl-CoA. (E)-Cinnamoyl-CoA + Phenyllactate <=> trans-Cinnamate + (R)-Phenyllactyl-CoA (R07796, EC 2.8.3.17). Catalysed by cinnamoyl-CoA:phenyllactate CoA-transferase: fldA (CLSPO_c34120).
  meso-2,3-Butanediol <=> (S)-Acetoin. meso-2,3-Butanediol + NAD+ <=> (S)-Acetoin + NADH + H+ (R10504, EC 1.1.1.-). Catalysed by (R,R)-butanediol dehydrogenase / meso-butanediol dehydrogenase / diacetyl reductase: bdhA2.
  Links Sinigrin and Sinigrin-6-phosphate. Sinigrin + Protein N(pi)-phospho-L-histidine <=> Sinigrin-6-phosphate + Protein histidine (R13791, EC 2.7.1.-). Catalysed by beta-glucoside PTS system EIICBA component: bglP (CLSPO_c06820).
  UDP-glucose <=> D-Glucose 1-phosphate. UTP + D-Glucose 1-phosphate <=> Diphosphate + UDP-glucose (R00289, EC 2.7.7.9). Catalysed by UTP--glucose-1-phosphate uridylyltransferase: gtaB2 (CLSPO_c32080).
  Sucrose <=> D-Fructose. Sucrose + H2O <=> D-Fructose + D-Glucose (R00801, EC 3.2.1.20). Catalysed by alpha-glucosidase: CLSPO_c16580.
  Enzyme N6-(dihydrolipoyl)lysine + NAD+ <=> Enzyme N6-(lipoyl)lysine + NADH + H+ (R07618, EC 1.8.1.4). Catalysed by dihydrolipoyl dehydrogenase: lpd1, lpd2.
  Sinigrin-6-phosphate + H2O <=> Allyl isothiocyanate + Sulfate + D-Glucose 6-phosphate (R13792, EC 3.2.1.86). Catalysed by 6-phospho-beta-glucosidase: abgA (CLSPO_c11990).

Other genes on the map:
  ppdK (CLSPO_c30320): pyruvate, phosphate dikinase PpdK [K01006; EC 2.7.9.1]
  plsX (CLSPO_c25550): phosphate acyltransferase PlsX [K03621; EC 2.3.1.274]
  CLSPO_c25660: hypothetical protein [K28013; EC 4.3.1.12]
  CLSPO_c25670: hypothetical protein [K28013; EC 4.3.1.12]
  CLSPO_c32930: hypothetical protein [K28013; EC 4.3.1.12]
  CLSPO_c32940: hypothetical protein [K28013; EC 4.3.1.12]

Modules complete in this genome:
  Cysteine biosynthesis, serine => cysteine (M00021)
  Histidine biosynthesis, PRPP => histidine (M00026)
  Pantothenate biosynthesis, valine/L-aspartate => pantothenate (M00119)
  Threonine biosynthesis, aspartate => homoserine => threonine (M00018)
